# Nucleotide metabolism - Entamoeba dispar
KEGG pathway edi01232
Organism: Entamoeba dispar (Eukaryotes > Protists > Amoebozoa > Entamoeba)
Genes are placed on KEGG's reference pathway by orthology. The organism may not use every step.
Class: Pathway map

Deoxyribonucleotide biosynthesis, ADP/GDP/CDP/UDP => dATP/dGTP/dCTP/dUTP (module M00053, partly present)
(1) ADP => dADP. Reaction R02017. No gene is listed for this step.
(2) dADP <=> dATP. ATP + dADP <=> ADP + dATP (R01137, EC 2.7.4.6). Catalysed by nucleoside-diphosphate kinase: EDI_309660.
(3) New starting compound: GDP => dGDP. Reaction R02019. No gene is listed for this step.
(4) dGDP <=> dGTP. ATP + dGDP <=> ADP + dGTP (R01857, EC 2.7.4.6). Catalysed by nucleoside-diphosphate kinase: EDI_309660.
(5) New starting compound: CDP => dCDP. Reaction R02024. No gene is listed for this step.
(6) dCDP <=> dCTP. ATP + dCDP <=> ADP + dCTP (R02326, EC 2.7.4.6). Catalysed by nucleoside-diphosphate kinase: EDI_309660.
(7) New starting compound: UDP <=> dUDP. Reaction R02018. No gene is listed for this step.
(8) dUDP <=> dUTP. ATP + dUDP <=> ADP + dUTP (R02331, EC 2.7.4.6). Catalysed by nucleoside-diphosphate kinase: EDI_309660.

Pyrimidine deoxyribonucleotide biosynthesis, UDP => dTTP (module M00938, partly present)
(1) UDP <=> dUDP. Reaction R02018. No gene is listed for this step.
(2) dUDP <=> dUTP. Reaction R02331 (EDI_309660), as in step 8 of module M00053.
(3) dUTP => dUMP. dUTP + H2O <=> dUMP + Diphosphate (R02100, EC 3.6.1.23). Catalysed by dUTP diphosphatase: EDI_276990.
(4) dUMP => dTMP. Reaction R02101 or R06613. No gene is listed for this step.
(5) dTMP => dTDP. ATP + dTMP <=> ADP + dTDP (R02094, EC 2.7.4.9). Catalysed by dTMP kinase: EDI_031140.
(6) dTDP <=> dTTP. ATP + dTDP <=> ADP + dTTP (R02093, EC 2.7.4.6). Catalysed by nucleoside-diphosphate kinase: EDI_309660.

Pyrimidine ribonucleotide biosynthesis, UMP => UDP/UTP,CDP/CTP (module M00052, partly present)
(1) UMP <=> UDP. ATP + UMP <=> ADP + UDP (R00158, EC 2.7.4.14). Catalysed by UMP-CMP kinase: EDI_185080, EDI_246380.
(2) UDP <=> UTP. ATP + UDP <=> ADP + UTP (R00156, EC 2.7.4.6). Catalysed by nucleoside-diphosphate kinase: EDI_309660.
(3) UTP => CTP. Reaction R00571 or R00573. No gene is listed for this step.
(4) CTP <=> CDP. ATP + CDP <=> ADP + CTP (R00570, EC 2.7.4.6). Catalysed by nucleoside-diphosphate kinase: EDI_309660.

Adenine ribonucleotide biosynthesis, IMP => ADP,ATP (module M00049, partly present)
(1) IMP => N6-(1,2-Dicarboxyethyl)-AMP. Reaction R01135. No gene is listed for this step.
(2) N6-(1,2-Dicarboxyethyl)-AMP => AMP. Reaction R01083. No gene is listed for this step.
(3) AMP <=> ADP. ATP + AMP <=> 2 ADP (R00127, EC 2.7.4.3). Catalysed by adenylate kinase: EDI_271660; adenylate kinase: EDI_319260.
(4) ADP <=> ATP. ATP + NDP <=> ADP + Nucleoside triphosphate (R00331, EC 2.7.4.6). Catalysed by nucleoside-diphosphate kinase: EDI_309660.

Guanine ribonucleotide biosynthesis, IMP => GDP,GTP (module M00050, partly present)
(1) IMP => Xanthosine 5'-phosphate. Reaction R01130. No gene is listed for this step.
(2) Xanthosine 5'-phosphate => GMP. Reaction R01230 or R01231. No gene is listed for this step.
(3) GMP <=> GDP. ATP + GMP <=> ADP + GDP (R00332, EC 2.7.4.8). Catalysed by guanylate kinase: EDI_332330.
(4) GDP <=> GTP. ATP + GDP <=> ADP + GTP (R00330, EC 2.7.4.6). Catalysed by nucleoside-diphosphate kinase: EDI_309660.

Guanine ribonucleotide degradation, GMP => Urate (module M00959, partly present)
(1) GMP => Guanosine. Reaction R01227. No gene is listed for this step.
(2) Guanosine <=> Guanine. Guanosine + Orthophosphate <=> Guanine + alpha-D-Ribose 1-phosphate (R02147, EC 2.4.2.1). Catalysed by purine-nucleoside phosphorylase: EDI_172750, EDI_202830.
(3) Guanine => Xanthine. Guanine + H2O <=> Xanthine + Ammonia (R01676, EC 3.5.4.3). Catalysed by guanine deaminase: EDI_113080.
(4) Xanthine => Urate. Reaction R02103 or R02107. No gene is listed for this step.

Further reactions
- AMP => IMP. AMP + H2O <=> IMP + Ammonia (R00181, EC 3.5.4.6). Catalysed by AMP deaminase: EDI_065760.
- Adenosine => Inosine. Adenosine + H2O <=> Inosine + Ammonia (R01560, EC 3.5.4.4). Catalysed by adenosine deaminase: EDI_219150, EDI_240590.
- Inosine <=> Hypoxanthine. Inosine + Orthophosphate <=> Hypoxanthine + alpha-D-Ribose 1-phosphate (R01863, EC 2.4.2.1). Catalysed by purine-nucleoside phosphorylase: EDI_172750, EDI_202830.
- GDP => GMP. GDP + H2O <=> GMP + Orthophosphate (R00328, EC 3.6.1.6). Catalysed by soluble calcium-activated nucleotidase 1: EDI_058390, EDI_125320, EDI_305410, EDI_330850.
- dGMP => Deoxyguanosine. dGMP + H2O <=> Deoxyguanosine + Orthophosphate (R01968, EC 3.1.3.89). Catalysed by 5'-deoxynucleotidase: EDI_139070.
- Deoxyguanosine <=> Guanine. Deoxyguanosine + Orthophosphate <=> Guanine + 2-Deoxy-D-ribose 1-phosphate (R01969, EC 2.4.2.1). Catalysed by purine-nucleoside phosphorylase: EDI_172750, EDI_202830.
- dGMP <=> dGDP. ATP + dGMP <=> ADP + dGDP (R02090, EC 2.7.4.8). Catalysed by guanylate kinase: EDI_332330.
- Uridine => UMP. ATP + Uridine <=> ADP + UMP (R00964, EC 2.7.1.48). Catalysed by uridine kinase: EDI_039780, EDI_144610, EDI_271980, EDI_313980.
- Uridine => UMP. GTP + Uridine <=> GDP + UMP (R00968, EC 2.7.1.48). Catalysed by uridine kinase: EDI_039780, EDI_144610, EDI_271980, EDI_313980.
- Uridine <=> Uracil. Uridine + Orthophosphate <=> Uracil + alpha-D-Ribose 1-phosphate (R01876, EC 2.4.2.3). Catalysed by uridine phosphorylase: EDI_082680, EDI_199020, EDI_201620, EDI_210480.
- Cytidine => CMP. ATP + Cytidine <=> ADP + CMP (R00513, EC 2.7.1.48). Catalysed by uridine kinase: EDI_039780, EDI_144610, EDI_271980, EDI_313980.
- CMP <=> CDP. ATP + CMP <=> ADP + CDP (R00512, EC 2.7.4.14). Catalysed by UMP-CMP kinase: EDI_185080, EDI_246380.
- Cytidine => CMP. GTP + Cytidine <=> GDP + CMP (R00517, EC 2.7.1.48). Catalysed by uridine kinase: EDI_039780, EDI_144610, EDI_271980, EDI_313980.
- Cytidine => Uridine. Cytidine + H2O <=> Uridine + Ammonia (R01878, EC 3.5.4.5). Catalysed by cytidine deaminase: EDI_044680, EDI_048810.
- dUMP => dUDP. ATP + dUMP <=> ADP + dUDP (R02098, EC 2.7.4.9). Catalysed by dTMP kinase: EDI_031140.
- dUMP => Deoxyuridine. dUMP + H2O <=> Deoxyuridine + Orthophosphate (R02102, EC 3.1.3.89). Catalysed by 5'-deoxynucleotidase: EDI_139070.
- Deoxyuridine => dUMP. ATP + Deoxyuridine <=> ADP + dUMP (R02099, EC 2.7.1.21). Catalysed by thymidine kinase: EDI_049980.
- dCMP => Deoxycytidine. dCMP + H2O <=> Deoxycytidine + Orthophosphate (R01664, EC 3.1.3.89). Catalysed by 5'-deoxynucleotidase: EDI_139070.
- dCMP <=> dCDP. ATP + dCMP <=> ADP + dCDP (R01665, EC 2.7.4.14). Catalysed by UMP-CMP kinase: EDI_185080, EDI_246380.
- Deoxycytidine => Deoxyuridine. Deoxycytidine + H2O <=> Deoxyuridine + Ammonia (R02485, EC 3.5.4.5). Catalysed by cytidine deaminase: EDI_044680, EDI_048810.
- dCTP => dUTP. dCTP + H2O <=> dUTP + Ammonia (R02325, EC 3.5.4.13). Catalysed by dCTP deaminase: EDI_043390.
- dTMP => Thymidine. dTMP + H2O <=> Thymidine + Orthophosphate (R01569, EC 3.1.3.89). Catalysed by 5'-deoxynucleotidase: EDI_139070.
- Thymidine => dTMP. ATP + Thymidine <=> ADP + dTMP (R01567, EC 2.7.1.21). Catalysed by thymidine kinase: EDI_049980.
- Adenosine <=> Adenine. Adenosine + Orthophosphate <=> Adenine + alpha-D-Ribose 1-phosphate (R01561, EC 2.4.2.1). Catalysed by purine-nucleoside phosphorylase: EDI_172750, EDI_202830.
- Xanthosine <=> Xanthine. Xanthosine + Orthophosphate <=> Xanthine + alpha-D-Ribose 1-phosphate (R02297, EC 2.4.2.1). Catalysed by purine-nucleoside phosphorylase: EDI_172750, EDI_202830.
- XTP => Xanthosine 5'-phosphate. XTP + H2O <=> Xanthosine 5'-phosphate + Diphosphate (R02720, EC 3.6.1.66). Catalysed by XTP/dITP diphosphohydrolase: EDI_078650.
- dIDP <=> dITP. ATP + dIDP <=> ADP + dITP (R03530, EC 2.7.4.6). Catalysed by nucleoside-diphosphate kinase: EDI_309660.
- dITP => 2'-Deoxyinosine 5'-phosphate. dITP + H2O <=> 2'-Deoxyinosine 5'-phosphate + Diphosphate (R03531, EC 3.6.1.66). Catalysed by XTP/dITP diphosphohydrolase: EDI_078650.
- 2'-Deoxyinosine 5'-phosphate => Deoxyinosine. 2'-Deoxyinosine 5'-phosphate + H2O <=> Deoxyinosine + Orthophosphate (R12958, EC 3.1.3.89). Catalysed by 5'-deoxynucleotidase: EDI_139070.
- Deoxyinosine <=> Hypoxanthine. Deoxyinosine + Orthophosphate <=> Hypoxanthine + 2-Deoxy-D-ribose 1-phosphate (R02748, EC 2.4.2.1). Catalysed by purine-nucleoside phosphorylase: EDI_172750, EDI_202830.
- IDP <=> ITP. ATP + IDP <=> ADP + ITP (R00722, EC 2.7.4.6). Catalysed by nucleoside-diphosphate kinase: EDI_309660.
- IDP => IMP. IDP + H2O <=> IMP + Orthophosphate (R00961, EC 3.6.1.6). Catalysed by soluble calcium-activated nucleotidase 1: EDI_058390, EDI_125320, EDI_305410, EDI_330850.
- dAMP <=> dADP. ATP + dAMP <=> ADP + dADP (R01547, EC 2.7.4.3). Catalysed by adenylate kinase: EDI_271660; adenylate kinase: EDI_319260.
- dAMP => Deoxyadenosine. dAMP + H2O <=> Deoxyadenosine + Orthophosphate (R02088, EC 3.1.3.89). Catalysed by 5'-deoxynucleotidase: EDI_139070.
- Deoxyadenosine => Deoxyinosine. Deoxyadenosine + H2O <=> Deoxyinosine + Ammonia (R02556, EC 3.5.4.4). Catalysed by adenosine deaminase: EDI_219150, EDI_240590.
- Deoxyadenosine <=> Adenine. Deoxyadenosine + Orthophosphate <=> Adenine + 2-Deoxy-D-ribose 1-phosphate (R02557, EC 2.4.2.1). Catalysed by purine-nucleoside phosphorylase: EDI_172750, EDI_202830.
